Probable phospholipid-transporting ATPase IH (gene ATP11A, UniProt P98196, HMDBP01132, locus 13q34); also called ATPase IS, ATPase class VI type 11A (part 9 of 22)

Organism: Homo sapiens

Associated metabolites
PC(22:1(13Z)/20:5(7Z,9Z,11E,13E,17Z)-3OH(5,6,15)); PC(22:1(13Z)/22:5(4Z,7Z,10Z,13Z,19Z)-O(16,17)); PC(22:1(13Z)/22:6(4Z,7Z,10Z,12E,16Z,19Z)-OH(14)); PC(22:1(13Z)/22:6(4Z,7Z,10Z,13E,15E,19Z)-OH(17)); PC(22:1(13Z)/22:6(4Z,7Z,11E,13Z,15E,19Z)-2OH(10S,17)); PC(22:1(13Z)/22:6(4Z,8Z,10Z,13Z,16Z,19Z)-OH(7)); PC(22:1(13Z)/22:6(5Z,7Z,10Z,13Z,16Z,19Z)-OH(4)); PC(22:1(13Z)/22:6(5Z,8E,10Z,13Z,15E,19Z)-2OH(7S, 17S)); PC(22:1(13Z)/5-iso PGF2VI); PC(22:1(13Z)/6 keto-PGF1alpha); PC(22:1(13Z)/LTE4); PC(22:1(13Z)/PGD1); PC(22:1(13Z)/PGD2); PC(22:1(13Z)/PGE1); PC(22:1(13Z)/PGE2); PC(22:1(13Z)/PGF1alpha); PC(22:1(13Z)/PGF2alpha); PC(22:1(13Z)/PGJ2); PC(22:1(13Z)/TXB2); PC(22:2(13Z,16Z)/18:1(12Z)-2OH(9,10)); PC(22:2(13Z,16Z)/18:1(12Z)-O(9S,10R)); PC(22:2(13Z,16Z)/18:1(9Z)-O(12,13)); PC(22:2(13Z,16Z)/18:2(10E,12Z)+=O(9)); PC(22:2(13Z,16Z)/18:2(9Z,11E)+=O(13)); PC(22:2(13Z,16Z)/18:3(10,12,15)-OH(9)); PC(22:2(13Z,16Z)/18:3(9,11,15)-OH(13)); PC(22:2(13Z,16Z)/20:3(5Z,11Z,14Z)-O(8,9)); PC(22:2(13Z,16Z)/20:3(5Z,8Z,11Z)-O(14R,15S)); PC(22:2(13Z,16Z)/20:3(5Z,8Z,14Z)-O(11S,12R)); PC(22:2(13Z,16Z)/20:3(6,8,11)-OH(5)); PC(22:2(13Z,16Z)/20:3(8Z,11Z,14Z)-2OH(5,6)); PC(22:2(13Z,16Z)/20:3(8Z,11Z,14Z)-O(5,6)); PC(22:2(13Z,16Z)/20:4(5E,8Z,12Z,14Z)-OH(11R)); PC(22:2(13Z,16Z)/20:4(5Z,7E,11Z,14Z)-OH(9)); PC(22:2(13Z,16Z)/20:4(5Z,8Z,10E,14Z)-OH(12S)); PC(22:2(13Z,16Z)/20:4(5Z,8Z,11Z,13E)+=O(15)); PC(22:2(13Z,16Z)/20:4(5Z,8Z,11Z,13E)-OH(15S)); PC(22:2(13Z,16Z)/20:4(5Z,8Z,11Z,14Z)-OH(16R)); PC(22:2(13Z,16Z)/20:4(5Z,8Z,11Z,14Z)-OH(17)); PC(22:2(13Z,16Z)/20:4(5Z,8Z,11Z,14Z)-OH(18R)); PC(22:2(13Z,16Z)/20:4(5Z,8Z,11Z,14Z)-OH(19S)); PC(22:2(13Z,16Z)/20:4(5Z,8Z,11Z,14Z)-OH(20)); PC(22:2(13Z,16Z)/20:4(6E,8Z,11Z,13E)-2OH(5S,15S)); PC(22:2(13Z,16Z)/20:4(6E,8Z,11Z,14Z)+=O(5)); PC(22:2(13Z,16Z)/20:4(6E,8Z,11Z,14Z)-OH(5S)); PC(22:2(13Z,16Z)/20:4(6Z,8E,10E,14Z)-2OH(5S,12R)); PC(22:2(13Z,16Z)/20:4(7E,9E,11Z,13E)-3OH(5S,6R,15S)); PC(22:2(13Z,16Z)/20:4(8Z,11Z,14Z,17Z)-2OH(5S,6R)); PC(22:2(13Z,16Z)/20:5(5Z,8Z,10E,14Z,17Z)-OH(12)); PC(22:2(13Z,16Z)/20:5(5Z,8Z,11Z,14Z,16E)-OH(18)); PC(22:2(13Z,16Z)/20:5(5Z,8Z,11Z,14Z,16E)-OH(18R)); PC(22:2(13Z,16Z)/20:5(6E,8Z,11Z,14Z,17Z)-OH(5)); PC(22:2(13Z,16Z)/20:5(7Z,9Z,11E,13E,17Z)-3OH(5,6,15)); PC(22:2(13Z,16Z)/22:5(4Z,7Z,10Z,13Z,19Z)-O(16,17)); PC(22:2(13Z,16Z)/22:6(4Z,7Z,10Z,12E,16Z,19Z)-OH(14)); PC(22:2(13Z,16Z)/22:6(4Z,7Z,10Z,13E,15E,19Z)-OH(17)); PC(22:2(13Z,16Z)/22:6(4Z,7Z,11E,13Z,15E,19Z)-2OH(10S,17)); PC(22:2(13Z,16Z)/22:6(4Z,8Z,10Z,13Z,16Z,19Z)-OH(7)); PC(22:2(13Z,16Z)/22:6(5Z,7Z,10Z,13Z,16Z,19Z)-OH(4)); PC(22:2(13Z,16Z)/22:6(5Z,8E,10Z,13Z,15E,19Z)-2OH(7S, 17S)); PC(22:2(13Z,16Z)/5-iso PGF2VI); PC(22:2(13Z,16Z)/6 keto-PGF1alpha); PC(22:2(13Z,16Z)/LTE4); PC(22:2(13Z,16Z)/PGD1); PC(22:2(13Z,16Z)/PGD2); PC(22:2(13Z,16Z)/PGE1); PC(22:2(13Z,16Z)/PGE2); PC(22:2(13Z,16Z)/PGF1alpha); PC(22:2(13Z,16Z)/PGF2alpha); PC(22:2(13Z,16Z)/PGJ2); PC(22:2(13Z,16Z)/TXB2); PC(22:3(10Z,13Z,16Z)/18:1(12Z)-2OH(9,10)); PC(22:3(10Z,13Z,16Z)/18:1(12Z)-O(9S,10R)); PC(22:3(10Z,13Z,16Z)/18:1(9Z)-O(12,13)); PC(22:3(10Z,13Z,16Z)/18:2(10E,12Z)+=O(9)); PC(22:3(10Z,13Z,16Z)/18:2(9Z,11E)+=O(13)); PC(22:3(10Z,13Z,16Z)/18:3(10,12,15)-OH(9)); PC(22:3(10Z,13Z,16Z)/18:3(9,11,15)-OH(13)); PC(22:3(10Z,13Z,16Z)/20:3(5Z,11Z,14Z)-O(8,9)); PC(22:3(10Z,13Z,16Z)/20:3(5Z,8Z,11Z)-O(14R,15S)); PC(22:3(10Z,13Z,16Z)/20:3(5Z,8Z,14Z)-O(11S,12R)); PC(22:3(10Z,13Z,16Z)/20:3(6,8,11)-OH(5)); PC(22:3(10Z,13Z,16Z)/20:3(8Z,11Z,14Z)-2OH(5,6)); PC(22:3(10Z,13Z,16Z)/20:3(8Z,11Z,14Z)-O(5,6)); PC(22:3(10Z,13Z,16Z)/20:4(5E,8Z,12Z,14Z)-OH(11R)); PC(22:3(10Z,13Z,16Z)/20:4(5Z,7E,11Z,14Z)-OH(9)); PC(22:3(10Z,13Z,16Z)/20:4(5Z,8Z,10E,14Z)-OH(12S)); PC(22:3(10Z,13Z,16Z)/20:4(5Z,8Z,11Z,13E)+=O(15)); PC(22:3(10Z,13Z,16Z)/20:4(5Z,8Z,11Z,13E)-OH(15S)); PC(22:3(10Z,13Z,16Z)/20:4(5Z,8Z,11Z,14Z)-OH(16R)); PC(22:3(10Z,13Z,16Z)/20:4(5Z,8Z,11Z,14Z)-OH(17)); PC(22:3(10Z,13Z,16Z)/20:4(5Z,8Z,11Z,14Z)-OH(18R)); PC(22:3(10Z,13Z,16Z)/20:4(5Z,8Z,11Z,14Z)-OH(19S)); PC(22:3(10Z,13Z,16Z)/20:4(5Z,8Z,11Z,14Z)-OH(20)); PC(22:3(10Z,13Z,16Z)/20:4(6E,8Z,11Z,13E)-2OH(5S,15S)); PC(22:3(10Z,13Z,16Z)/20:4(6E,8Z,11Z,14Z)+=O(5)); PC(22:3(10Z,13Z,16Z)/20:4(6E,8Z,11Z,14Z)-OH(5S)); PC(22:3(10Z,13Z,16Z)/20:4(6Z,8E,10E,14Z)-2OH(5S,12R)); PC(22:3(10Z,13Z,16Z)/20:4(7E,9E,11Z,13E)-3OH(5S,6R,15S)); PC(22:3(10Z,13Z,16Z)/20:4(8Z,11Z,14Z,17Z)-2OH(5S,6R)); PC(22:3(10Z,13Z,16Z)/20:5(5Z,8Z,10E,14Z,17Z)-OH(12)); PC(22:3(10Z,13Z,16Z)/20:5(5Z,8Z,11Z,14Z,16E)-OH(18)); PC(22:3(10Z,13Z,16Z)/20:5(5Z,8Z,11Z,14Z,16E)-OH(18R)); PC(22:3(10Z,13Z,16Z)/20:5(6E,8Z,11Z,14Z,17Z)-OH(5)); PC(22:3(10Z,13Z,16Z)/20:5(7Z,9Z,11E,13E,17Z)-3OH(5,6,15)); PC(22:3(10Z,13Z,16Z)/22:5(4Z,7Z,10Z,13Z,19Z)-O(16,17)); PC(22:3(10Z,13Z,16Z)/22:6(4Z,7Z,10Z,12E,16Z,19Z)-OH(14)); PC(22:3(10Z,13Z,16Z)/22:6(4Z,7Z,10Z,13E,15E,19Z)-OH(17)); PC(22:3(10Z,13Z,16Z)/22:6(4Z,7Z,11E,13Z,15E,19Z)-2OH(10S,17)); PC(22:3(10Z,13Z,16Z)/22:6(4Z,8Z,10Z,13Z,16Z,19Z)-OH(7)); PC(22:3(10Z,13Z,16Z)/22:6(5Z,7Z,10Z,13Z,16Z,19Z)-OH(4)); PC(22:3(10Z,13Z,16Z)/22:6(5Z,8E,10Z,13Z,15E,19Z)-2OH(7S, 17S)); PC(22:3(10Z,13Z,16Z)/5-iso PGF2VI); PC(22:3(10Z,13Z,16Z)/6 keto-PGF1alpha); PC(22:3(10Z,13Z,16Z)/LTE4); PC(22:3(10Z,13Z,16Z)/PGD1); PC(22:3(10Z,13Z,16Z)/PGD2); PC(22:3(10Z,13Z,16Z)/PGE1); PC(22:3(10Z,13Z,16Z)/PGE2); PC(22:3(10Z,13Z,16Z)/PGF1alpha); PC(22:3(10Z,13Z,16Z)/PGF2alpha); PC(22:3(10Z,13Z,16Z)/PGJ2); PC(22:3(10Z,13Z,16Z)/TXB2); PC(22:4(7Z,10Z,13Z,16Z)/18:1(12Z)-2OH(9,10)); PC(22:4(7Z,10Z,13Z,16Z)/18:1(12Z)-O(9S,10R)); PC(22:4(7Z,10Z,13Z,16Z)/18:1(9Z)-O(12,13)); PC(22:4(7Z,10Z,13Z,16Z)/18:2(10E,12Z)+=O(9)); PC(22:4(7Z,10Z,13Z,16Z)/18:2(9Z,11E)+=O(13)); PC(22:4(7Z,10Z,13Z,16Z)/18:3(10,12,15)-OH(9)); PC(22:4(7Z,10Z,13Z,16Z)/18:3(9,11,15)-OH(13)); PC(22:4(7Z,10Z,13Z,16Z)/20:3(5Z,11Z,14Z)-O(8,9)); PC(22:4(7Z,10Z,13Z,16Z)/20:3(5Z,8Z,11Z)-O(14R,15S)); PC(22:4(7Z,10Z,13Z,16Z)/20:3(5Z,8Z,14Z)-O(11S,12R)); PC(22:4(7Z,10Z,13Z,16Z)/20:3(6,8,11)-OH(5)); PC(22:4(7Z,10Z,13Z,16Z)/20:3(8Z,11Z,14Z)-2OH(5,6)); PC(22:4(7Z,10Z,13Z,16Z)/20:3(8Z,11Z,14Z)-O(5,6)); PC(22:4(7Z,10Z,13Z,16Z)/20:4(5E,8Z,12Z,14Z)-OH(11R)); PC(22:4(7Z,10Z,13Z,16Z)/20:4(5Z,7E,11Z,14Z)-OH(9)); PC(22:4(7Z,10Z,13Z,16Z)/20:4(5Z,8Z,10E,14Z)-OH(12S)); PC(22:4(7Z,10Z,13Z,16Z)/20:4(5Z,8Z,11Z,13E)+=O(15)); PC(22:4(7Z,10Z,13Z,16Z)/20:4(5Z,8Z,11Z,13E)-OH(15S)); PC(22:4(7Z,10Z,13Z,16Z)/20:4(5Z,8Z,11Z,14Z)-OH(16R)); PC(22:4(7Z,10Z,13Z,16Z)/20:4(5Z,8Z,11Z,14Z)-OH(17)); PC(22:4(7Z,10Z,13Z,16Z)/20:4(5Z,8Z,11Z,14Z)-OH(18R)); PC(22:4(7Z,10Z,13Z,16Z)/20:4(5Z,8Z,11Z,14Z)-OH(19S)); PC(22:4(7Z,10Z,13Z,16Z)/20:4(5Z,8Z,11Z,14Z)-OH(20)); PC(22:4(7Z,10Z,13Z,16Z)/20:4(6E,8Z,11Z,13E)-2OH(5S,15S)); PC(22:4(7Z,10Z,13Z,16Z)/20:4(6E,8Z,11Z,14Z)+=O(5)); PC(22:4(7Z,10Z,13Z,16Z)/20:4(6E,8Z,11Z,14Z)-OH(5S)); PC(22:4(7Z,10Z,13Z,16Z)/20:4(6Z,8E,10E,14Z)-2OH(5S,12R)); PC(22:4(7Z,10Z,13Z,16Z)/20:4(7E,9E,11Z,13E)-3OH(5S,6R,15S)); PC(22:4(7Z,10Z,13Z,16Z)/20:4(8Z,11Z,14Z,17Z)-2OH(5S,6R)); PC(22:4(7Z,10Z,13Z,16Z)/20:5(5Z,8Z,10E,14Z,17Z)-OH(12)); PC(22:4(7Z,10Z,13Z,16Z)/20:5(5Z,8Z,11Z,14Z,16E)-OH(18)); PC(22:4(7Z,10Z,13Z,16Z)/20:5(5Z,8Z,11Z,14Z,16E)-OH(18R)); PC(22:4(7Z,10Z,13Z,16Z)/20:5(6E,8Z,11Z,14Z,17Z)-OH(5)); PC(22:4(7Z,10Z,13Z,16Z)/20:5(7Z,9Z,11E,13E,17Z)-3OH(5,6,15)); PC(22:4(7Z,10Z,13Z,16Z)/22:5(4Z,7Z,10Z,13Z,19Z)-O(16,17)); PC(22:4(7Z,10Z,13Z,16Z)/22:6(4Z,7Z,10Z,12E,16Z,19Z)-OH(14)); PC(22:4(7Z,10Z,13Z,16Z)/22:6(4Z,7Z,10Z,13E,15E,19Z)-OH(17)); PC(22:4(7Z,10Z,13Z,16Z)/22:6(4Z,7Z,11E,13Z,15E,19Z)-2OH(10S,17)); PC(22:4(7Z,10Z,13Z,16Z)/22:6(4Z,8Z,10Z,13Z,16Z,19Z)-OH(7)); PC(22:4(7Z,10Z,13Z,16Z)/22:6(5Z,7Z,10Z,13Z,16Z,19Z)-OH(4)); PC(22:4(7Z,10Z,13Z,16Z)/22:6(5Z,8E,10Z,13Z,15E,19Z)-2OH(7S, 17S)); PC(22:4(7Z,10Z,13Z,16Z)/5-iso PGF2VI); PC(22:4(7Z,10Z,13Z,16Z)/6 keto-PGF1alpha); PC(22:4(7Z,10Z,13Z,16Z)/LTE4); PC(22:4(7Z,10Z,13Z,16Z)/PGD1); PC(22:4(7Z,10Z,13Z,16Z)/PGD2); PC(22:4(7Z,10Z,13Z,16Z)/PGE1); PC(22:4(7Z,10Z,13Z,16Z)/PGE2); PC(22:4(7Z,10Z,13Z,16Z)/PGF1alpha); PC(22:4(7Z,10Z,13Z,16Z)/PGF2alpha); PC(22:4(7Z,10Z,13Z,16Z)/PGJ2); PC(22:4(7Z,10Z,13Z,16Z)/TXB2); PC(22:5(4Z,7Z,10Z,13Z,16Z)/18:1(12Z)-2OH(9,10)); PC(22:5(4Z,7Z,10Z,13Z,16Z)/18:1(12Z)-O(9S,10R)); PC(22:5(4Z,7Z,10Z,13Z,16Z)/18:1(9Z)-O(12,13)); PC(22:5(4Z,7Z,10Z,13Z,16Z)/18:2(10E,12Z)+=O(9)); PC(22:5(4Z,7Z,10Z,13Z,16Z)/18:2(9Z,11E)+=O(13)); PC(22:5(4Z,7Z,10Z,13Z,16Z)/18:3(10,12,15)-OH(9)); PC(22:5(4Z,7Z,10Z,13Z,16Z)/18:3(9,11,15)-OH(13)); PC(22:5(4Z,7Z,10Z,13Z,16Z)/20:3(5Z,11Z,14Z)-O(8,9)); PC(22:5(4Z,7Z,10Z,13Z,16Z)/20:3(5Z,8Z,11Z)-O(14R,15S)); PC(22:5(4Z,7Z,10Z,13Z,16Z)/20:3(5Z,8Z,14Z)-O(11S,12R)); PC(22:5(4Z,7Z,10Z,13Z,16Z)/20:3(6,8,11)-OH(5)); PC(22:5(4Z,7Z,10Z,13Z,16Z)/20:3(8Z,11Z,14Z)-2OH(5,6)); PC(22:5(4Z,7Z,10Z,13Z,16Z)/20:3(8Z,11Z,14Z)-O(5,6)); PC(22:5(4Z,7Z,10Z,13Z,16Z)/20:4(5E,8Z,12Z,14Z)-OH(11R)); PC(22:5(4Z,7Z,10Z,13Z,16Z)/20:4(5Z,7E,11Z,14Z)-OH(9)); PC(22:5(4Z,7Z,10Z,13Z,16Z)/20:4(5Z,8Z,10E,14Z)-OH(12S)); PC(22:5(4Z,7Z,10Z,13Z,16Z)/20:4(5Z,8Z,11Z,13E)+=O(15)); PC(22:5(4Z,7Z,10Z,13Z,16Z)/20:4(5Z,8Z,11Z,13E)-OH(15S)); PC(22:5(4Z,7Z,10Z,13Z,16Z)/20:4(5Z,8Z,11Z,14Z)-OH(16R)); PC(22:5(4Z,7Z,10Z,13Z,16Z)/20:4(5Z,8Z,11Z,14Z)-OH(17)); PC(22:5(4Z,7Z,10Z,13Z,16Z)/20:4(5Z,8Z,11Z,14Z)-OH(18R)); PC(22:5(4Z,7Z,10Z,13Z,16Z)/20:4(5Z,8Z,11Z,14Z)-OH(19S)); PC(22:5(4Z,7Z,10Z,13Z,16Z)/20:4(5Z,8Z,11Z,14Z)-OH(20)); PC(22:5(4Z,7Z,10Z,13Z,16Z)/20:4(6E,8Z,11Z,13E)-2OH(5S,15S)); PC(22:5(4Z,7Z,10Z,13Z,16Z)/20:4(6E,8Z,11Z,14Z)+=O(5)); PC(22:5(4Z,7Z,10Z,13Z,16Z)/20:4(6E,8Z,11Z,14Z)-OH(5S)); PC(22:5(4Z,7Z,10Z,13Z,16Z)/20:4(6Z,8E,10E,14Z)-2OH(5S,12R)); PC(22:5(4Z,7Z,10Z,13Z,16Z)/20:4(7E,9E,11Z,13E)-3OH(5S,6R,15S)); PC(22:5(4Z,7Z,10Z,13Z,16Z)/20:4(8Z,11Z,14Z,17Z)-2OH(5S,6R)); PC(22:5(4Z,7Z,10Z,13Z,16Z)/20:5(5Z,8Z,10E,14Z,17Z)-OH(12)); PC(22:5(4Z,7Z,10Z,13Z,16Z)/20:5(5Z,8Z,11Z,14Z,16E)-OH(18)); PC(22:5(4Z,7Z,10Z,13Z,16Z)/20:5(5Z,8Z,11Z,14Z,16E)-OH(18R)); PC(22:5(4Z,7Z,10Z,13Z,16Z)/20:5(6E,8Z,11Z,14Z,17Z)-OH(5)); PC(22:5(4Z,7Z,10Z,13Z,16Z)/20:5(7Z,9Z,11E,13E,17Z)-3OH(5,6,15)); PC(22:5(4Z,7Z,10Z,13Z,16Z)/22:5(4Z,7Z,10Z,13Z,19Z)-O(16,17)); PC(22:5(4Z,7Z,10Z,13Z,16Z)/22:6(4Z,7Z,10Z,12E,16Z,19Z)-OH(14)); PC(22:5(4Z,7Z,10Z,13Z,16Z)/22:6(4Z,7Z,10Z,13E,15E,19Z)-OH(17)); PC(22:5(4Z,7Z,10Z,13Z,16Z)/22:6(4Z,7Z,11E,13Z,15E,19Z)-2OH(10S,17)); PC(22:5(4Z,7Z,10Z,13Z,16Z)/22:6(4Z,8Z,10Z,13Z,16Z,19Z)-OH(7)); PC(22:5(4Z,7Z,10Z,13Z,16Z)/22:6(5Z,7Z,10Z,13Z,16Z,19Z)-OH(4)); PC(22:5(4Z,7Z,10Z,13Z,16Z)/22:6(5Z,8E,10Z,13Z,15E,19Z)-2OH(7S, 17S)); PC(22:5(4Z,7Z,10Z,13Z,16Z)/5-iso PGF2VI); PC(22:5(4Z,7Z,10Z,13Z,16Z)/6 keto-PGF1alpha); PC(22:5(4Z,7Z,10Z,13Z,16Z)/LTE4); PC(22:5(4Z,7Z,10Z,13Z,16Z)/PGD1); PC(22:5(4Z,7Z,10Z,13Z,16Z)/PGD2); PC(22:5(4Z,7Z,10Z,13Z,16Z)/PGE1); PC(22:5(4Z,7Z,10Z,13Z,16Z)/PGE2); PC(22:5(4Z,7Z,10Z,13Z,16Z)/PGF1alpha); PC(22:5(4Z,7Z,10Z,13Z,16Z)/PGF2alpha); PC(22:5(4Z,7Z,10Z,13Z,16Z)/PGJ2); PC(22:5(4Z,7Z,10Z,13Z,16Z)/TXB2); PC(22:5(4Z,7Z,10Z,13Z,19Z)-O(16,17)/14:0); PC(22:5(4Z,7Z,10Z,13Z,19Z)-O(16,17)/14:1(9Z)); PC(22:5(4Z,7Z,10Z,13Z,19Z)-O(16,17)/15:0); PC(22:5(4Z,7Z,10Z,13Z,19Z)-O(16,17)/16:0); PC(22:5(4Z,7Z,10Z,13Z,19Z)-O(16,17)/16:1(9Z)); PC(22:5(4Z,7Z,10Z,13Z,19Z)-O(16,17)/17:0); PC(22:5(4Z,7Z,10Z,13Z,19Z)-O(16,17)/18:0); PC(22:5(4Z,7Z,10Z,13Z,19Z)-O(16,17)/18:1(11Z)); PC(22:5(4Z,7Z,10Z,13Z,19Z)-O(16,17)/18:1(9Z)); PC(22:5(4Z,7Z,10Z,13Z,19Z)-O(16,17)/18:2(9Z,12Z)); PC(22:5(4Z,7Z,10Z,13Z,19Z)-O(16,17)/18:3(6Z,9Z,12Z)); PC(22:5(4Z,7Z,10Z,13Z,19Z)-O(16,17)/18:3(9Z,12Z,15Z)); PC(22:5(4Z,7Z,10Z,13Z,19Z)-O(16,17)/18:4(6Z,9Z,12Z,15Z)); PC(22:5(4Z,7Z,10Z,13Z,19Z)-O(16,17)/20:0); PC(22:5(4Z,7Z,10Z,13Z,19Z)-O(16,17)/20:1(11Z)); PC(22:5(4Z,7Z,10Z,13Z,19Z)-O(16,17)/20:2(11Z,14Z)); PC(22:5(4Z,7Z,10Z,13Z,19Z)-O(16,17)/20:3(5Z,8Z,11Z)); PC(22:5(4Z,7Z,10Z,13Z,19Z)-O(16,17)/20:3(8Z,11Z,14Z)); PC(22:5(4Z,7Z,10Z,13Z,19Z)-O(16,17)/20:4(5Z,8Z,11Z,14Z)); PC(22:5(4Z,7Z,10Z,13Z,19Z)-O(16,17)/20:4(8Z,11Z,14Z,17Z)); PC(22:5(4Z,7Z,10Z,13Z,19Z)-O(16,17)/20:5(5Z,8Z,11Z,14Z,17Z)); PC(22:5(4Z,7Z,10Z,13Z,19Z)-O(16,17)/22:0); PC(22:5(4Z,7Z,10Z,13Z,19Z)-O(16,17)/22:1(13Z)); PC(22:5(4Z,7Z,10Z,13Z,19Z)-O(16,17)/22:2(13Z,16Z)); PC(22:5(4Z,7Z,10Z,13Z,19Z)-O(16,17)/22:3(10Z,13Z,16Z)); PC(22:5(4Z,7Z,10Z,13Z,19Z)-O(16,17)/22:4(7Z,10Z,13Z,16Z)); PC(22:5(4Z,7Z,10Z,13Z,19Z)-O(16,17)/22:5(4Z,7Z,10Z,13Z,16Z)); PC(22:5(4Z,7Z,10Z,13Z,19Z)-O(16,17)/22:5(7Z,10Z,13Z,16Z,19Z)); PC(22:5(4Z,7Z,10Z,13Z,19Z)-O(16,17)/22:6(4Z,7Z,10Z,13Z,16Z,19Z)); PC(22:5(4Z,7Z,10Z,13Z,19Z)-O(16,17)/24:0); PC(22:5(4Z,7Z,10Z,13Z,19Z)-O(16,17)/24:1(15Z)); PC(22:5(4Z,7Z,10Z,13Z,19Z)-O(16,17)/2:0); PC(22:5(4Z,7Z,10Z,13Z,19Z)-O(16,17)/DiMe(11,3)); PC(22:5(4Z,7Z,10Z,13Z,19Z)-O(16,17)/DiMe(11,5)); PC(22:5(4Z,7Z,10Z,13Z,19Z)-O(16,17)/DiMe(13,5)); PC(22:5(4Z,7Z,10Z,13Z,19Z)-O(16,17)/DiMe(9,3)); PC(22:5(4Z,7Z,10Z,13Z,19Z)-O(16,17)/DiMe(9,5)); PC(22:5(4Z,7Z,10Z,13Z,19Z)-O(16,17)/P-16:0); PC(22:5(4Z,7Z,10Z,13Z,19Z)-O(16,17)/P-18:0); PC(22:5(4Z,7Z,10Z,13Z,19Z)-O(16,17)/P-18:1(11Z)); PC(22:5(4Z,7Z,10Z,13Z,19Z)-O(16,17)/P-18:1(9Z)); PC(22:5(7Z,10Z,13Z,16Z,19Z)/18:1(12Z)-2OH(9,10)); PC(22:5(7Z,10Z,13Z,16Z,19Z)/18:1(12Z)-O(9S,10R)); PC(22:5(7Z,10Z,13Z,16Z,19Z)/18:1(9Z)-O(12,13)); PC(22:5(7Z,10Z,13Z,16Z,19Z)/18:2(10E,12Z)+=O(9)); PC(22:5(7Z,10Z,13Z,16Z,19Z)/18:2(9Z,11E)+=O(13)); PC(22:5(7Z,10Z,13Z,16Z,19Z)/18:3(10,12,15)-OH(9)); PC(22:5(7Z,10Z,13Z,16Z,19Z)/18:3(9,11,15)-OH(13)); PC(22:5(7Z,10Z,13Z,16Z,19Z)/20:3(5Z,11Z,14Z)-O(8,9)); PC(22:5(7Z,10Z,13Z,16Z,19Z)/20:3(5Z,8Z,11Z)-O(14R,15S)); PC(22:5(7Z,10Z,13Z,16Z,19Z)/20:3(5Z,8Z,14Z)-O(11S,12R)); PC(22:5(7Z,10Z,13Z,16Z,19Z)/20:3(6,8,11)-OH(5)); PC(22:5(7Z,10Z,13Z,16Z,19Z)/20:3(8Z,11Z,14Z)-2OH(5,6)); PC(22:5(7Z,10Z,13Z,16Z,19Z)/20:3(8Z,11Z,14Z)-O(5,6)); PC(22:5(7Z,10Z,13Z,16Z,19Z)/20:4(5E,8Z,12Z,14Z)-OH(11R)); PC(22:5(7Z,10Z,13Z,16Z,19Z)/20:4(5Z,7E,11Z,14Z)-OH(9)); PC(22:5(7Z,10Z,13Z,16Z,19Z)/20:4(5Z,8Z,10E,14Z)-OH(12S)); PC(22:5(7Z,10Z,13Z,16Z,19Z)/20:4(5Z,8Z,11Z,13E)+=O(15)); PC(22:5(7Z,10Z,13Z,16Z,19Z)/20:4(5Z,8Z,11Z,13E)-OH(15S)); PC(22:5(7Z,10Z,13Z,16Z,19Z)/20:4(5Z,8Z,11Z,14Z)-OH(16R)); PC(22:5(7Z,10Z,13Z,16Z,19Z)/20:4(5Z,8Z,11Z,14Z)-OH(17)); PC(22:5(7Z,10Z,13Z,16Z,19Z)/20:4(5Z,8Z,11Z,14Z)-OH(18R)); PC(22:5(7Z,10Z,13Z,16Z,19Z)/20:4(5Z,8Z,11Z,14Z)-OH(19S)); PC(22:5(7Z,10Z,13Z,16Z,19Z)/20:4(5Z,8Z,11Z,14Z)-OH(20)); PC(22:5(7Z,10Z,13Z,16Z,19Z)/20:4(6E,8Z,11Z,13E)-2OH(5S,15S)); PC(22:5(7Z,10Z,13Z,16Z,19Z)/20:4(6E,8Z,11Z,14Z)+=O(5)); PC(22:5(7Z,10Z,13Z,16Z,19Z)/20:4(6E,8Z,11Z,14Z)-OH(5S)); PC(22:5(7Z,10Z,13Z,16Z,19Z)/20:4(6Z,8E,10E,14Z)-2OH(5S,12R)); PC(22:5(7Z,10Z,13Z,16Z,19Z)/20:4(7E,9E,11Z,13E)-3OH(5S,6R,15S)); PC(22:5(7Z,10Z,13Z,16Z,19Z)/20:4(8Z,11Z,14Z,17Z)-2OH(5S,6R)); PC(22:5(7Z,10Z,13Z,16Z,19Z)/20:5(5Z,8Z,10E,14Z,17Z)-OH(12)); PC(22:5(7Z,10Z,13Z,16Z,19Z)/20:5(5Z,8Z,11Z,14Z,16E)-OH(18)); PC(22:5(7Z,10Z,13Z,16Z,19Z)/20:5(5Z,8Z,11Z,14Z,16E)-OH(18R)); PC(22:5(7Z,10Z,13Z,16Z,19Z)/20:5(6E,8Z,11Z,14Z,17Z)-OH(5)); PC(22:5(7Z,10Z,13Z,16Z,19Z)/20:5(7Z,9Z,11E,13E,17Z)-3OH(5,6,15)); PC(22:5(7Z,10Z,13Z,16Z,19Z)/22:5(4Z,7Z,10Z,13Z,19Z)-O(16,17)); PC(22:5(7Z,10Z,13Z,16Z,19Z)/22:6(4Z,7Z,10Z,12E,16Z,19Z)-OH(14)); PC(22:5(7Z,10Z,13Z,16Z,19Z)/22:6(4Z,7Z,10Z,13E,15E,19Z)-OH(17)); PC(22:5(7Z,10Z,13Z,16Z,19Z)/22:6(4Z,7Z,11E,13Z,15E,19Z)-2OH(10S,17)); PC(22:5(7Z,10Z,13Z,16Z,19Z)/22:6(4Z,8Z,10Z,13Z,16Z,19Z)-OH(7)); PC(22:5(7Z,10Z,13Z,16Z,19Z)/22:6(5Z,7Z,10Z,13Z,16Z,19Z)-OH(4)); PC(22:5(7Z,10Z,13Z,16Z,19Z)/22:6(5Z,8E,10Z,13Z,15E,19Z)-2OH(7S, 17S)); PC(22:5(7Z,10Z,13Z,16Z,19Z)/5-iso PGF2VI); PC(22:5(7Z,10Z,13Z,16Z,19Z)/6 keto-PGF1alpha); PC(22:5(7Z,10Z,13Z,16Z,19Z)/LTE4); PC(22:5(7Z,10Z,13Z,16Z,19Z)/PGD1); PC(22:5(7Z,10Z,13Z,16Z,19Z)/PGD2); PC(22:5(7Z,10Z,13Z,16Z,19Z)/PGE1); PC(22:5(7Z,10Z,13Z,16Z,19Z)/PGE2); PC(22:5(7Z,10Z,13Z,16Z,19Z)/PGF1alpha); PC(22:5(7Z,10Z,13Z,16Z,19Z)/PGF2alpha); PC(22:5(7Z,10Z,13Z,16Z,19Z)/PGJ2); PC(22:5(7Z,10Z,13Z,16Z,19Z)/TXB2); PC(22:6(4Z,7Z,10Z,12E,16Z,19Z)-OH(14)/14:0); PC(22:6(4Z,7Z,10Z,12E,16Z,19Z)-OH(14)/14:1(9Z)); PC(22:6(4Z,7Z,10Z,12E,16Z,19Z)-OH(14)/15:0); PC(22:6(4Z,7Z,10Z,12E,16Z,19Z)-OH(14)/16:0); PC(22:6(4Z,7Z,10Z,12E,16Z,19Z)-OH(14)/16:1(9Z)); PC(22:6(4Z,7Z,10Z,12E,16Z,19Z)-OH(14)/17:0); PC(22:6(4Z,7Z,10Z,12E,16Z,19Z)-OH(14)/18:0); PC(22:6(4Z,7Z,10Z,12E,16Z,19Z)-OH(14)/18:1(11Z)); PC(22:6(4Z,7Z,10Z,12E,16Z,19Z)-OH(14)/18:1(9Z)); PC(22:6(4Z,7Z,10Z,12E,16Z,19Z)-OH(14)/18:2(9Z,12Z)); PC(22:6(4Z,7Z,10Z,12E,16Z,19Z)-OH(14)/18:3(6Z,9Z,12Z)); PC(22:6(4Z,7Z,10Z,12E,16Z,19Z)-OH(14)/18:3(9Z,12Z,15Z)); PC(22:6(4Z,7Z,10Z,12E,16Z,19Z)-OH(14)/18:4(6Z,9Z,12Z,15Z)); PC(22:6(4Z,7Z,10Z,12E,16Z,19Z)-OH(14)/20:0); PC(22:6(4Z,7Z,10Z,12E,16Z,19Z)-OH(14)/20:1(11Z)); PC(22:6(4Z,7Z,10Z,12E,16Z,19Z)-OH(14)/20:2(11Z,14Z)); PC(22:6(4Z,7Z,10Z,12E,16Z,19Z)-OH(14)/20:3(5Z,8Z,11Z)); PC(22:6(4Z,7Z,10Z,12E,16Z,19Z)-OH(14)/20:3(8Z,11Z,14Z)); PC(22:6(4Z,7Z,10Z,12E,16Z,19Z)-OH(14)/20:4(5Z,8Z,11Z,14Z)); PC(22:6(4Z,7Z,10Z,12E,16Z,19Z)-OH(14)/20:4(8Z,11Z,14Z,17Z)); PC(22:6(4Z,7Z,10Z,12E,16Z,19Z)-OH(14)/20:5(5Z,8Z,11Z,14Z,17Z)); PC(22:6(4Z,7Z,10Z,12E,16Z,19Z)-OH(14)/22:0); PC(22:6(4Z,7Z,10Z,12E,16Z,19Z)-OH(14)/22:1(13Z)); PC(22:6(4Z,7Z,10Z,12E,16Z,19Z)-OH(14)/22:2(13Z,16Z)); PC(22:6(4Z,7Z,10Z,12E,16Z,19Z)-OH(14)/22:3(10Z,13Z,16Z)); PC(22:6(4Z,7Z,10Z,12E,16Z,19Z)-OH(14)/22:4(7Z,10Z,13Z,16Z)); PC(22:6(4Z,7Z,10Z,12E,16Z,19Z)-OH(14)/22:5(4Z,7Z,10Z,13Z,16Z)); PC(22:6(4Z,7Z,10Z,12E,16Z,19Z)-OH(14)/22:5(7Z,10Z,13Z,16Z,19Z)); PC(22:6(4Z,7Z,10Z,12E,16Z,19Z)-OH(14)/22:6(4Z,7Z,10Z,13Z,16Z,19Z)); PC(22:6(4Z,7Z,10Z,12E,16Z,19Z)-OH(14)/24:0); PC(22:6(4Z,7Z,10Z,12E,16Z,19Z)-OH(14)/24:1(15Z)); PC(22:6(4Z,7Z,10Z,12E,16Z,19Z)-OH(14)/2:0); PC(22:6(4Z,7Z,10Z,12E,16Z,19Z)-OH(14)/DiMe(11,3)); PC(22:6(4Z,7Z,10Z,12E,16Z,19Z)-OH(14)/DiMe(13,5)); PC(22:6(4Z,7Z,10Z,12E,16Z,19Z)-OH(14)/DiMe(9,3)); PC(22:6(4Z,7Z,10Z,12E,16Z,19Z)-OH(14)/DiMe(9,5)); PC(22:6(4Z,7Z,10Z,12E,16Z,19Z)-OH(14)/P-16:0); PC(22:6(4Z,7Z,10Z,12E,16Z,19Z)-OH(14)/P-18:0); PC(22:6(4Z,7Z,10Z,12E,16Z,19Z)-OH(14)/P-18:1(11Z)); PC(22:6(4Z,7Z,10Z,12E,16Z,19Z)-OH(14)/P-18:1(9Z)); PC(22:6(4Z,7Z,10Z,13E,15E,19Z)-OH(17)/14:0); PC(22:6(4Z,7Z,10Z,13E,15E,19Z)-OH(17)/14:1(9Z)); PC(22:6(4Z,7Z,10Z,13E,15E,19Z)-OH(17)/15:0); PC(22:6(4Z,7Z,10Z,13E,15E,19Z)-OH(17)/16:0); PC(22:6(4Z,7Z,10Z,13E,15E,19Z)-OH(17)/16:1(9Z)); PC(22:6(4Z,7Z,10Z,13E,15E,19Z)-OH(17)/17:0); PC(22:6(4Z,7Z,10Z,13E,15E,19Z)-OH(17)/18:0); PC(22:6(4Z,7Z,10Z,13E,15E,19Z)-OH(17)/18:1(11Z)); PC(22:6(4Z,7Z,10Z,13E,15E,19Z)-OH(17)/18:1(9Z)); PC(22:6(4Z,7Z,10Z,13E,15E,19Z)-OH(17)/18:2(9Z,12Z)); PC(22:6(4Z,7Z,10Z,13E,15E,19Z)-OH(17)/18:3(6Z,9Z,12Z)); PC(22:6(4Z,7Z,10Z,13E,15E,19Z)-OH(17)/18:3(9Z,12Z,15Z)); PC(22:6(4Z,7Z,10Z,13E,15E,19Z)-OH(17)/18:4(6Z,9Z,12Z,15Z)); PC(22:6(4Z,7Z,10Z,13E,15E,19Z)-OH(17)/20:0); PC(22:6(4Z,7Z,10Z,13E,15E,19Z)-OH(17)/20:1(11Z)); PC(22:6(4Z,7Z,10Z,13E,15E,19Z)-OH(17)/20:2(11Z,14Z)); PC(22:6(4Z,7Z,10Z,13E,15E,19Z)-OH(17)/20:3(5Z,8Z,11Z)); PC(22:6(4Z,7Z,10Z,13E,15E,19Z)-OH(17)/20:3(8Z,11Z,14Z)); PC(22:6(4Z,7Z,10Z,13E,15E,19Z)-OH(17)/20:4(5Z,8Z,11Z,14Z)); PC(22:6(4Z,7Z,10Z,13E,15E,19Z)-OH(17)/20:4(8Z,11Z,14Z,17Z)); PC(22:6(4Z,7Z,10Z,13E,15E,19Z)-OH(17)/20:5(5Z,8Z,11Z,14Z,17Z)); PC(22:6(4Z,7Z,10Z,13E,15E,19Z)-OH(17)/22:0); PC(22:6(4Z,7Z,10Z,13E,15E,19Z)-OH(17)/22:1(13Z)); PC(22:6(4Z,7Z,10Z,13E,15E,19Z)-OH(17)/22:2(13Z,16Z)); PC(22:6(4Z,7Z,10Z,13E,15E,19Z)-OH(17)/22:3(10Z,13Z,16Z)); PC(22:6(4Z,7Z,10Z,13E,15E,19Z)-OH(17)/22:4(7Z,10Z,13Z,16Z)); PC(22:6(4Z,7Z,10Z,13E,15E,19Z)-OH(17)/22:5(4Z,7Z,10Z,13Z,16Z)); PC(22:6(4Z,7Z,10Z,13E,15E,19Z)-OH(17)/22:5(7Z,10Z,13Z,16Z,19Z)); PC(22:6(4Z,7Z,10Z,13E,15E,19Z)-OH(17)/22:6(4Z,7Z,10Z,13Z,16Z,19Z)); PC(22:6(4Z,7Z,10Z,13E,15E,19Z)-OH(17)/24:0); PC(22:6(4Z,7Z,10Z,13E,15E,19Z)-OH(17)/24:1(15Z)); PC(22:6(4Z,7Z,10Z,13E,15E,19Z)-OH(17)/2:0); PC(22:6(4Z,7Z,10Z,13E,15E,19Z)-OH(17)/DiMe(11,3)); PC(22:6(4Z,7Z,10Z,13E,15E,19Z)-OH(17)/DiMe(11,5)); PC(22:6(4Z,7Z,10Z,13E,15E,19Z)-OH(17)/DiMe(13,5)); PC(22:6(4Z,7Z,10Z,13E,15E,19Z)-OH(17)/DiMe(9,3)); PC(22:6(4Z,7Z,10Z,13E,15E,19Z)-OH(17)/DiMe(9,5)); PC(22:6(4Z,7Z,10Z,13E,15E,19Z)-OH(17)/P-16:0); PC(22:6(4Z,7Z,10Z,13E,15E,19Z)-OH(17)/P-18:0); PC(22:6(4Z,7Z,10Z,13E,15E,19Z)-OH(17)/P-18:1(11Z)); PC(22:6(4Z,7Z,10Z,13E,15E,19Z)-OH(17)/P-18:1(9Z)); PC(22:6(4Z,7Z,10Z,13Z,16Z,19Z)/18:1(12Z)-2OH(9,10)); PC(22:6(4Z,7Z,10Z,13Z,16Z,19Z)/18:1(12Z)-O(9S,10R)); PC(22:6(4Z,7Z,10Z,13Z,16Z,19Z)/18:1(9Z)-O(12,13)); PC(22:6(4Z,7Z,10Z,13Z,16Z,19Z)/18:2(10E,12Z)+=O(9)); PC(22:6(4Z,7Z,10Z,13Z,16Z,19Z)/18:2(9Z,11E)+=O(13)); PC(22:6(4Z,7Z,10Z,13Z,16Z,19Z)/18:3(10,12,15)-OH(9)); PC(22:6(4Z,7Z,10Z,13Z,16Z,19Z)/18:3(9,11,15)-OH(13)); PC(22:6(4Z,7Z,10Z,13Z,16Z,19Z)/20:3(5Z,11Z,14Z)-O(8,9)); PC(22:6(4Z,7Z,10Z,13Z,16Z,19Z)/20:3(5Z,8Z,11Z)-O(14R,15S)); PC(22:6(4Z,7Z,10Z,13Z,16Z,19Z)/20:3(5Z,8Z,14Z)-O(11S,12R)); PC(22:6(4Z,7Z,10Z,13Z,16Z,19Z)/20:3(6,8,11)-OH(5)); PC(22:6(4Z,7Z,10Z,13Z,16Z,19Z)/20:3(8Z,11Z,14Z)-2OH(5,6)); PC(22:6(4Z,7Z,10Z,13Z,16Z,19Z)/20:3(8Z,11Z,14Z)-O(5,6)); PC(22:6(4Z,7Z,10Z,13Z,16Z,19Z)/20:4(5E,8Z,12Z,14Z)-OH(11R)); PC(22:6(4Z,7Z,10Z,13Z,16Z,19Z)/20:4(5Z,7E,11Z,14Z)-OH(9)); PC(22:6(4Z,7Z,10Z,13Z,16Z,19Z)/20:4(5Z,8Z,10E,14Z)-OH(12S)); PC(22:6(4Z,7Z,10Z,13Z,16Z,19Z)/20:4(5Z,8Z,11Z,13E)+=O(15)); PC(22:6(4Z,7Z,10Z,13Z,16Z,19Z)/20:4(5Z,8Z,11Z,13E)-OH(15S)); PC(22:6(4Z,7Z,10Z,13Z,16Z,19Z)/20:4(5Z,8Z,11Z,14Z)-OH(16R)); PC(22:6(4Z,7Z,10Z,13Z,16Z,19Z)/20:4(5Z,8Z,11Z,14Z)-OH(17)); PC(22:6(4Z,7Z,10Z,13Z,16Z,19Z)/20:4(5Z,8Z,11Z,14Z)-OH(18R)); PC(22:6(4Z,7Z,10Z,13Z,16Z,19Z)/20:4(5Z,8Z,11Z,14Z)-OH(19S)); PC(22:6(4Z,7Z,10Z,13Z,16Z,19Z)/20:4(5Z,8Z,11Z,14Z)-OH(20)); PC(22:6(4Z,7Z,10Z,13Z,16Z,19Z)/20:4(6E,8Z,11Z,13E)-2OH(5S,15S)); PC(22:6(4Z,7Z,10Z,13Z,16Z,19Z)/20:4(6E,8Z,11Z,14Z)+=O(5)); PC(22:6(4Z,7Z,10Z,13Z,16Z,19Z)/20:4(6E,8Z,11Z,14Z)-OH(5S)); PC(22:6(4Z,7Z,10Z,13Z,16Z,19Z)/20:4(6Z,8E,10E,14Z)-2OH(5S,12R)); PC(22:6(4Z,7Z,10Z,13Z,16Z,19Z)/20:4(7E,9E,11Z,13E)-3OH(5S,6R,15S)); PC(22:6(4Z,7Z,10Z,13Z,16Z,19Z)/20:4(8Z,11Z,14Z,17Z)-2OH(5S,6R)); PC(22:6(4Z,7Z,10Z,13Z,16Z,19Z)/20:5(5Z,8Z,10E,14Z,17Z)-OH(12)); PC(22:6(4Z,7Z,10Z,13Z,16Z,19Z)/20:5(5Z,8Z,11Z,14Z,16E)-OH(18)); PC(22:6(4Z,7Z,10Z,13Z,16Z,19Z)/20:5(5Z,8Z,11Z,14Z,16E)-OH(18R)); PC(22:6(4Z,7Z,10Z,13Z,16Z,19Z)/20:5(6E,8Z,11Z,14Z,17Z)-OH(5)); PC(22:6(4Z,7Z,10Z,13Z,16Z,19Z)/20:5(7Z,9Z,11E,13E,17Z)-3OH(5,6,15)); PC(22:6(4Z,7Z,10Z,13Z,16Z,19Z)/22:5(4Z,7Z,10Z,13Z,19Z)-O(16,17)); PC(22:6(4Z,7Z,10Z,13Z,16Z,19Z)/22:6(4Z,7Z,10Z,12E,16Z,19Z)-OH(14)); PC(22:6(4Z,7Z,10Z,13Z,16Z,19Z)/22:6(4Z,7Z,10Z,13E,15E,19Z)-OH(17)); PC(22:6(4Z,7Z,10Z,13Z,16Z,19Z)/22:6(4Z,7Z,11E,13Z,15E,19Z)-2OH(10S,17)); PC(22:6(4Z,7Z,10Z,13Z,16Z,19Z)/22:6(4Z,8Z,10Z,13Z,16Z,19Z)-OH(7))